A KEGG organism pathway
Organism: Streptococcus mutans UA159-FR (Prokaryotes > Bacteria > Bacilli > Streptococcus)
Projected from a reference pathway through KEGG orthologs, so not all of it need apply to this organism.

## Reaction sequence 1
Step 1: Acetyl-CoA <=> Acetyl phosphate. Acetyl-CoA + Orthophosphate <=> CoA + Acetyl phosphate (R00230, EC 2.3.1.8). Catalysed by phosphate acetyltransferase: pta (SMUFR_0909).
Step 2: Acetyl phosphate <=> Acetate. ATP + Acetate <=> ADP + Acetyl phosphate (R00315, EC 2.7.2.1). Catalysed by acetate kinase: ackA (SMUFR_1716).

## Further reactions
  Acetyl-CoA => Malonyl-CoA. ATP + Acetyl-CoA + HCO3- <=> ADP + Orthophosphate + Malonyl-CoA (R00742, EC 6.4.1.2). Catalysed by acetyl-CoA carboxylase, biotin carboxylase subunit: accC (SMUFR_1512); acetyl-CoA carboxylase carboxyl transferase subunit alpha: accA (SMUFR_1510); acetyl-CoA carboxylase carboxyl transferase subunit beta: accD (SMUFR_1511); acetyl-CoA carboxylase biotin carboxyl carrier protein: accB (SMUFR_1514).
  Phosphoenolpyruvate => Oxaloacetate. Orthophosphate + Oxaloacetate <=> H2O + Phosphoenolpyruvate + CO2 (R00345, EC 4.1.1.31). Catalysed by phosphoenolpyruvate carboxylase: ppc (SMUFR_0620).
  2-Oxoglutarate => Isocitrate. Isocitrate + NADP+ <=> 2-Oxoglutarate + CO2 + NADPH + H+ (R00267, EC 1.1.1.42). Catalysed by isocitrate dehydrogenase: idh1 (SMUFR_0586).
  Isocitrate => cis-Aconitate. Isocitrate <=> cis-Aconitate + H2O (R01900, EC 4.2.1.3). Catalysed by aconitate hydratase A / 2-methylisocitrate dehydratase: acnA (SMUFR_0584).
  cis-Aconitate => Citrate. Citrate <=> cis-Aconitate + H2O (R01325, EC 4.2.1.3). Catalysed by aconitate hydratase A / 2-methylisocitrate dehydratase: acnA.
  Formate + Tetrahydrofolate => 10-Formyltetrahydrofolate. Tetrahydrofolate + Formate + ATP <=> ADP + Orthophosphate + 10-Formyltetrahydrofolate (R00943, EC 6.3.4.3). Catalysed by formate--tetrahydrofolate ligase: fhs (SMUFR_0936).
  10-Formyltetrahydrofolate => 5,10-Methenyltetrahydrofolate. 5,10-Methenyltetrahydrofolate + H2O <=> 10-Formyltetrahydrofolate + H+ (R01655, EC 3.5.4.9). Catalysed by methylenetetrahydrofolate dehydrogenase (NADP+) / methenyltetrahydrofolate cyclohydrolase: folD (SMUFR_0496).
  5,10-Methenyltetrahydrofolate => 5,10-Methylenetetrahydrofolate. 5,10-Methylenetetrahydrofolate + NADP+ <=> 5,10-Methenyltetrahydrofolate + NADPH (R01220, EC 1.5.1.5). Catalysed by methylenetetrahydrofolate dehydrogenase (NADP+) / methenyltetrahydrofolate cyclohydrolase: folD.

The pathway described above: Carbon fixation pathways in prokaryotes - Streptococcus mutans UA159-FR
KEGG pathway smua00720
Class: Metabolism > Energy metabolism

## Modules complete in this genome
  Phosphate acetyltransferase-acetate kinase pathway, acetyl-CoA => acetate (M00579)
